BY (cumbof/muODE): PWY-8427
Organism: an organism or community that the file does not name
44 reactions and 6 genes.

reaction | equation | compartment | EC | gene rule | PMID
(3R)-3-Hydroxybutanoyl-[acyl-carrier-protein] hydro-lyase | (R)-3-Hydroxybutanoyl-[acyl-carrier protein] => H2O + But-2-enoyl-[acyl-carrier protein] | cytosol | 4.2.1.59 | CM170637_1_2325 | -
3-hydroxyacyl-[acyl-carrier-protein] dehydratase (n-C4:0) | (R)-3-Hydroxyacyl-[acyl-carrier protein] <=> H2O + But-2-enoyl-[acyl-carrier protein] | cytosol | 4.2.1.59 | CM170637_1_2325 | -
(3R)-3-Hydroxybutanoyl-[acyl-carrier-protein] hydro-lyase | D-3-Hydroxyhexanoyl-[acp] <=> H2O + (2E)-Hexenoyl-[acp] | cytosol | 2.3.1.85, 2.3.1.86 | CM170637_1_1482 or CM170637_1_17 or CM170637_1_2325 or CM170637_1_645 | -
(3R)-3-Hydroxypalmitoyl-[acyl-carrier-protein] hydro-lyase | R-3-hydroxypalmitoyl-acyl-carrierprotein- <=> H2O + (2E)-Hexadecenoyl-[acp] | cytosol | 2.3.1.85, 2.3.1.86 | CM170637_1_1482 or CM170637_1_17 or CM170637_1_2325 or CM170637_1_645 | -
(3R)-3-Hydroxybutanoyl-[acyl-carrier-protein] hydro-lyase | (R)-3-Hydroxyoctanoyl-[acyl-carrier protein] => H2O + (2E)-Octenoyl-[acp] | cytosol | 2.3.1.85, 2.3.1.86 | CM170637_1_1482 or CM170637_1_17 or CM170637_1_2325 or CM170637_1_645 | -
(3R)-3-Hydroxypalmitoyl-[acyl-carrier-protein] hydro-lyase | HMA <=> H2O + (2E)-Tetradecenoyl-[acp] | cytosol | 2.3.1.85, 2.3.1.86 | CM170637_1_1482 or CM170637_1_17 or CM170637_1_2325 or CM170637_1_645 | -
(3R)-3-Hydroxypalmitoyl-[acyl-carrier-protein]:NADP+ oxidoreductase | NADP + R-3-hydroxypalmitoyl-acyl-carrierprotein- <=> H+ + NADPH + 3-oxohexadecanoyl-acp | cytosol | 2.3.1.85, 2.3.1.86 | CM170637_1_1482 or CM170637_1_17 or CM170637_1_1817 or CM170637_1_3431 or CM170637_1_645 | -
(3R)-3-Hydroxyhexanoyl-[acyl-carrier-protein]:NADP+ oxidoreductase | NADP + D-3-Hydroxyhexanoyl-[acp] <=> H+ + NADPH + 3-Oxohexanoyl-[acp] | cytosol | 2.3.1.85, 2.3.1.86 | CM170637_1_1482 or CM170637_1_17 or CM170637_1_1817 or CM170637_1_3431 or CM170637_1_645 | -
(3R)-3-Hydroxydecanoyl-[acyl-carrier-protein]:NADP+ oxidoreductase | H+ + NADPH + 3-oxodecanoyl-acp => NADP + (R)-3-Hydroxydecanoyl-[acyl-carrier protein] | cytosol | 2.3.1.85, 2.3.1.86 | CM170637_1_1482 or CM170637_1_17 or CM170637_1_1817 or CM170637_1_3431 or CM170637_1_645 | -
(3R)-3-Hydroxybutanoyl-[acyl-carrier-protein] hydro-lyase | (R)-3-Hydroxydecanoyl-[acyl-carrier protein] <=> H2O + (2E)-Decenoyl-[acp] | cytosol | 2.3.1.85, 2.3.1.86 | CM170637_1_1482 or CM170637_1_17 or CM170637_1_2325 or CM170637_1_645 | -
(3R)-3-Hydroxybutanoyl-[acyl-carrier protein]:NADP+ oxidoreductase | NADP + (R)-3-Hydroxybutanoyl-[acyl-carrier protein] <=> H+ + NADPH + Acetoacetyl-ACP | cytosol | 2.3.1.85, 2.3.1.86 | CM170637_1_1482 or CM170637_1_17 or CM170637_1_1817 or CM170637_1_3431 or CM170637_1_645 | -
(3R)-3-Hydroxydodecanoyl-[acyl-carrier-protein]:NADP+ oxidoreductase | NADP + D-3-Hydroxydodecanoyl-[acp] <=> H+ + NADPH + 3-oxododecanoyl-acp | cytosol | 2.3.1.85, 2.3.1.86 | CM170637_1_1482 or CM170637_1_17 or CM170637_1_1817 or CM170637_1_3431 or CM170637_1_645 | -
(3R)-3-Hydroxyoctanoyl-[acyl-carrier-protein]:NADP+ oxidoreductase | NADP + (R)-3-Hydroxyoctanoyl-[acyl-carrier protein] <=> H+ + NADPH + 3-oxooctanoyl-acp | cytosol | 2.3.1.85, 2.3.1.86 | CM170637_1_1482 or CM170637_1_17 or CM170637_1_1817 or CM170637_1_3431 or CM170637_1_645 | -
(3R)-3-Hydroxytetradecanoyl-[acyl-carrier-protein]:NADP+ oxidoreductase | NADP + HMA <=> H+ + NADPH + 3-oxotetradecanoyl-acp | cytosol | 2.3.1.85, 2.3.1.86 | CM170637_1_1482 or CM170637_1_17 or CM170637_1_1817 or CM170637_1_3431 or CM170637_1_645 | -
4-methyl-3-oxo-hexanoyl-ACP:NADP+ oxidoreductase | H+ + NADPH + 4-methyl-3-oxo-hexanoyl-ACP <=> NADP + 4-methyl-3-hydroxy-hexanoyl-ACP | cytosol | 1.1.1.100 | CM170637_1_1817 or CM170637_1_3431 | -
6-methyl-3-oxo-octanoyl-ACP:NADP+ oxidoreductase | H+ + NADPH + 6-methyl-3-oxo-octanoyl-ACP <=> NADP + 6-methyl-3-hydroxy-octanoyl-ACP | cytosol | 1.1.1.100 | CM170637_1_1817 or CM170637_1_3431 | -
8-methyl-3-oxo-decanoyl-ACP:NADP+ oxidoreductase | H+ + NADPH + 8-methyl-3-oxo-decanoyl-ACP <=> NADP + 8-methyl-3-hydroxy-decanoyl-ACP | cytosol | 1.1.1.100 | CM170637_1_1817 or CM170637_1_3431 | -
10-methyl-3-oxo-dodecanoyl-ACP:NADP+ oxidoreductase | H+ + NADPH + 10-methyl-3-oxo-dodecanoyl-ACP <=> NADP + 10-methyl-3-hydroxy-dodecanoyl-ACP | cytosol | 1.1.1.100 | CM170637_1_1817 or CM170637_1_3431 | -
12-methyl-3-oxo-tetra-decanoyl-ACP:NADP+ oxidoreductase | H+ + NADPH + 12-methyl-3-oxo-tetra-decanoyl-ACP <=> NADP + 12-methyl-3-hydroxy-tetra-decanoyl-ACP | cytosol | 1.1.1.100 | CM170637_1_1817 or CM170637_1_3431 | -
14-methyl-3-oxo-hexa-decanoyl-ACP:NADP+ oxidoreductase | H+ + NADPH + 14-methyl-3-oxo-hexa-decanoyl-ACP <=> NADP + 14-methyl-3-hydroxy-hexa-decanoyl-ACP | cytosol | 1.1.1.100 | CM170637_1_1817 or CM170637_1_3431 | -
5-methyl-3-oxo-hexanoyl-ACP:NADP+ oxidoreductase | H+ + NADPH + 5-methyl-3-oxo-hexanoyl-ACP <=> NADP + 5-methyl-3-hydroxy-hexanoyl-ACP | cytosol | 1.1.1.100 | CM170637_1_1817 or CM170637_1_3431 | -
7-methyl-3-oxo-octanoyl-ACP:NADP+ oxidoreductase | H+ + NADPH + 7-methyl-3-oxo-octanoyl-ACP <=> NADP + 7-methyl-3-hydroxy-octanoyl-ACP | cytosol | 1.1.1.100 | CM170637_1_1817 or CM170637_1_3431 | -
9-methyl-3-oxo-decanoyl-ACP:NADP+ oxidoreductase | H+ + NADPH + 9-methyl-3-oxo-decanoyl-ACP <=> NADP + 9-methyl-3-hydroxy-decanoyl-ACP | cytosol | 1.1.1.100 | CM170637_1_1817 or CM170637_1_3431 | -
11-methyl-3-oxo-dodecanoyl-ACP:NADP+ oxidoreductase | H+ + NADPH + 11-methyl-3-oxo-dodecanoyl-ACP <=> NADP + 11-methyl-3-hydroxy-dodecanoyl-ACP | cytosol | 1.1.1.100 | CM170637_1_1817 or CM170637_1_3431 | -
13-methyl-3-oxo-tetra-decanoyl-ACP:NADP+ oxidoreductase | H+ + NADPH + 13-methyl-3-oxo-tetra-decanoyl-ACP <=> NADP + 13-methyl-3-hydroxy-tetra-decanoyl-ACP | cytosol | 1.1.1.100 | CM170637_1_1817 or CM170637_1_3431 | -
15-methyl-3-oxo-hexa-decanoyl-ACP:NADP+ oxidoreductase | H+ + NADPH + 15-methyl-3-oxo-hexa-decanoyl-ACP <=> NADP + 15-methyl-3-hydroxy-hexa-decanoyl-ACP | cytosol | 1.1.1.100 | CM170637_1_1817 or CM170637_1_3431 | -
4-methyl-3-oxo-pentanoyl-ACP:NADP+ oxidoreductase | H+ + NADPH + 4-methyl-3-oxo-pentanoyl-ACP <=> NADP + 4-methyl-3-hydroxy-pentanoyl-ACP | cytosol | 1.1.1.100 | CM170637_1_1817 or CM170637_1_3431 | -
6-methyl-3-oxo-heptanoyl-ACP:NADP+ oxidoreductase | H+ + NADPH + 6-methyl-3-oxo-heptanoyl-ACP <=> NADP + 6-methyl-3-hydroxy-heptanoyl-ACP | cytosol | 1.1.1.100 | CM170637_1_1817 or CM170637_1_3431 | -
8-methyl-3-oxo-nonanoyl-ACP:NADP+ oxidoreductase | H+ + NADPH + 8-methyl-3-oxo-nonanoyl-ACP <=> NADP + 8-methyl-3-hydroxy-nonanoyl-ACP | cytosol | 1.1.1.100 | CM170637_1_1817 or CM170637_1_3431 | -
10-methyl-3-oxo-undecanoyl-ACP:NADP+ oxidoreductase | H+ + NADPH + 10-methyl-3-oxo-undecanoyl-ACP <=> NADP + 10-methyl-3-hydroxy-undecanoyl-ACP | cytosol | 1.1.1.100 | CM170637_1_1817 or CM170637_1_3431 | -
12-methyl-3-oxo-tridecanoyl-ACP:NADP+ oxidoreductase | H+ + NADPH + 12-methyl-3-oxo-tridecanoyl-ACP <=> NADP + 12-methyl-3-hydroxy-tridecanoyl-ACP | cytosol | 1.1.1.100 | CM170637_1_1817 or CM170637_1_3431 | -
14-methyl-3-oxo-pentadecanoyl-ACP:NADP+ oxidoreductase | H+ + NADPH + 14-methyl-3-oxo-pentadecanoyl-ACP <=> NADP + 14-methyl-3-hydroxy-pentadecanoyl-ACP | cytosol | 1.1.1.100 | CM170637_1_1817 or CM170637_1_3431 | -
3-Hydroxyoctodecanoyl-ACP:NADP+ oxidoreductase | H+ + NADPH + 3-Oxooctodecanoyl-ACP <=> NADP + 3-Hydroxyoctodecanoyl-ACP | cytosol | 1.1.1.100 | CM170637_1_1817 or CM170637_1_3431 | -
(3R)-3-Hydroxypalmitoyl-[acyl-carrier protein] hydro-lyase | R-3-hydroxypalmitoyl-acyl-carrierprotein- <=> H2O + 2-Hexadecenoyl-[acyl-carrier protein] | cytosol | 4.2.1.59 | CM170637_1_2325 | -
3-oxoacyl-[acyl-carrier-protein] reductase (n-C12:1) | H+ + NADPH + 3-oxo-cis-dodec-5-enoyl-[acyl-carrier protein] <=> NADP + (R)-3-hydroxy-cis-dodec-5-enoyl-[acyl-carrier protein] | cytosol | 1.1.1.100 | CM170637_1_1817 or CM170637_1_3431 | -
3-hydroxyacyl-[acyl-carrier-protein] dehydratase (n-C12:1) | (R)-3-hydroxy-cis-dodec-5-enoyl-[acyl-carrier protein] => H2O + trans-3-cis-5-dodecenoyl-[acyl-carrier protein] | cytosol | 4.2.1.59 | CM170637_1_2325 | -
3-oxoacyl-[acyl-carrier-protein] reductase (n-C14:1) | H+ + NADPH + 3-oxo-cis-myristol-7-eoyl-[acyl-carrier protein] <=> NADP + (R)-3-hydroxy-cis-myristol-7-eoyl-[acyl-carrier protein] | cytosol | 1.1.1.100 | CM170637_1_1817 or CM170637_1_3431 | -
3-hydroxyacyl-[acyl-carrier-protein] dehydratase (n-C14:1) | (R)-3-hydroxy-cis-myristol-7-eoyl-[acyl-carrier protein] => H2O + trans-3-cis-7-myristoleoyl-[acyl-carrier protein] | cytosol | 4.2.1.59 | CM170637_1_2325 | -
3-oxoacyl-[acyl-carrier-protein] reductase (n-C16:1) | H+ + NADPH + 3-oxo-cis-palm-9-eoyl-[acyl-carrier protein] <=> NADP + (R)-3-hydroxy-cis-palm-9-eoyl-[acyl-carrier protein] | cytosol | 1.1.1.100 | CM170637_1_1817 or CM170637_1_3431 | -
3-hydroxyacyl-[acyl-carrier-protein] dehydratase (n-C16:1) | (R)-3-hydroxy-cis-palm-9-eoyl-[acyl-carrier protein] => H2O + trans-3-cis-9-palmitoleoyl-[acyl-carrier protein] | cytosol | 4.2.1.59 | CM170637_1_2325 | -
3-oxoacyl-[acyl-carrier-protein] reductase (n-C18:0) | H+ + NADPH + 3-Oxooctadecanoyl-[acyl-carrier protein] <=> NADP + R-3-Hydroxyoctadecanoyl-acyl-carrierprotein- | cytosol | 1.1.1.100 | CM170637_1_1817 or CM170637_1_3431 | -
3-hydroxyacyl-[acyl-carrier-protein] dehydratase (n-C18:0) | R-3-Hydroxyoctadecanoyl-acyl-carrierprotein- => H2O + trans-octadec-2-enoyl-[acyl-carrier protein] | cytosol | 4.2.1.59 | CM170637_1_2325 | -
3-oxoacyl-[acyl-carrier-protein] reductase (n-C18:1) | H+ + NADPH + 3-oxo-cis-vacc-11-enoyl-[acyl-carrier protein] <=> NADP + (R)-3-hydroxy-cis-vacc-11-enoyl-[acyl-carrier protein] | cytosol | 1.1.1.100 | CM170637_1_1817 or CM170637_1_3431 | -
3-hydroxyacyl-[acyl-carrier-protein] dehydratase (n-C18:1) | (R)-3-hydroxy-cis-vacc-11-enoyl-[acyl-carrier protein] => H2O + trans-3-cis-11-vacceoyl-[acyl-carrier protein] | cytosol | 4.2.1.59 | CM170637_1_2325 | -

Genes: CM170637_1_2325, CM170637_1_1482, CM170637_1_17, CM170637_1_645, CM170637_1_1817, CM170637_1_3431